Threonine and Lysine Metabolism in an organism or community that the file does not name
Subsystem of SRR9220405.asm1 (Gibbons-Lab/2021_microbiome_course_data), a genome-scale metabolic model of an organism or community that the file does not name. It holds 18 reactions and 32 genes.
The model file names no subsystems; reactions are grouped by the subsystem or pathway that their identifiers have in BiGG, VMH, KEGG or MetaCyc, so a group may be only a fragment of its pathway.

1. Aminopropanol dehydrogenase reversible, EC 1.1.1.75, 2.3.1.37
   Aminoacetone + H+ + NADH <=> 1-Aminopropan-2-ol + NAD+  (cytosol)
   Genes: k141_121_116

2. Aspartate kinase, EC 2.7.2.4
   L-Aspartate + ATP <=> 4-Phospho-L-aspartate + ADP  (cytosol)
   Genes: k141_121_109 or k141_138_30 or k141_59_20

3. Aspartate-semialdehyde dehydrogenase, EC 1.2.1.11
   L-Aspartate 4-semialdehyde + NADP+ + Phosphate <=> 4-Phospho-L-aspartate + H+ + NADPH  (cytosol)
   Genes: k141_14_64 or k141_78_118

4. L-allo-threonine dehydrogenase, EC 1.1.1.381
   L-Allo-threonine + NADP+ <=> L-2-Amino-3-oxobutanoate + H+ + NADPH  (cytosol)
   Genes: k141_122_8

5. Homoserine dehydrogenase (NADPH), EC 1.1.1.3
   L-Homoserine + NADP+ <=> L-Aspartate 4-semialdehyde + H+ + NADPH  (cytosol)
   Genes: k141_121_109 or k141_138_30

6. Dihydrodipicolinate synthase
   L-Aspartate 4-semialdehyde + Pyruvate => 2,3-Dihydrodipicolinate + 2 H2O + H+  (cytosol)
   Genes: k141_110_30 or k141_186_12

7. Dihydrodipicolinate reductase (NADPH), EC 1.3.1.26
   2,3-Dihydrodipicolinate + H+ + NADPH => NADP+ + 2,3,4,5-Tetrahydrodipicolinate  (cytosol)
   Genes: k141_138_58

8. Tetrahydrodipicolinate succinylase, EC 2.3.1.117
   H2O + Succinyl-CoA + 2,3,4,5-Tetrahydrodipicolinate => CoA + N-Succinyl-2-L-amino-6-oxoheptanedioate  (cytosol)
   Genes: k141_138_188 or k141_175_35

9. Succinyldiaminopimelate transaminase, EC 2.6.1.17
   2-Oxoglutarate + N-Succinyl-LL-2,6-diaminoheptanedioate <=> L-Glutamate + N-Succinyl-2-L-amino-6-oxoheptanedioate  (cytosol)
   Genes: k141_126_336 or k141_128_132 or k141_14_18 or k141_172_137 or k141_181_109 or k141_18_52 or k141_78_192

10. Homoserine kinase, EC 2.7.1.39
   ATP + L-Homoserine => ADP + H+ + O-Phospho-L-homoserine  (cytosol)
   Genes: k141_138_31

11. Threonine synthase, EC 4.2.3.1
   H2O + O-Phospho-L-homoserine => Phosphate + L-Threonine  (cytosol)
   Genes: k141_138_32

12. Threonine aldolase, EC 4.1.2.48, 4.1.2.5
   L-Threonine => Acetaldehyde + Glycine  (cytosol)
   Genes: k141_0_103 or k141_181_75

13. Phospho-L-threonine phosphatase (periplasmic), EC 3.1.3
   H2O + L-Threonine O-3-phosphate => Phosphate + L-Threonine  (periplasm)
   Genes: k141_175_111 or k141_59_50

14. Succinyl-diaminopimelate desuccinylase, EC 3.5.1.18
   H2O + N-Succinyl-LL-2,6-diaminoheptanedioate => LL-2,6-Diaminoheptanedioate + Succinate  (cytosol)
   Genes: k141_110_37 or k141_126_113

15. Diaminopimelate epimerase, EC 5.1.1.7
   LL-2,6-Diaminoheptanedioate <=> Meso-2,6-Diaminoheptanedioate  (cytosol)
   Genes: k141_127_41

16. Diaminopimelate decarboxylase, EC 4.1.1.20
   Meso-2,6-Diaminoheptanedioate + H+ => CO2 + L-Lysine  (cytosol)
   Genes: k141_126_162

17. Lysine decarboxylase, EC 4.1.1.18
   H+ + L-Lysine => 1,5-Diaminopentane + CO2  (cytosol)
   Genes: k141_138_209 or k141_59_108 or k141_59_123

18. L-allo-Threonine Aldolase
   L-Allo-threonine => Acetaldehyde + Glycine  (cytosol)
   Genes: k141_0_103 or k141_181_75

Genes: k141_121_116, k141_14_64, k141_78_118, k141_121_109, k141_138_30, k141_59_20, k141_122_8, k141_126_162, k141_127_41, k141_138_58, k141_110_30, k141_186_12, k141_138_31, k141_138_209, k141_59_108, k141_59_123, k141_175_111, k141_59_50, k141_110_37, k141_126_113, k141_126_336, k141_128_132, k141_14_18, k141_172_137, k141_181_109, k141_18_52, k141_78_192, k141_138_188, k141_175_35, k141_0_103, k141_181_75, k141_138_32